AGORA2 Cutibacterium acnes HL053PA1: Transport, extracellular (part 2 of 3)
Organism: Cutibacterium acnes HL053PA1
462 reactions and 123 genes.

reaction | equation | compartment | EC | gene rule | PMID
CVM23GLUCt: transport of D-Glucuronate cerivastatin-M23-glucuronide | cerivastatin-M23-glucuronide [extracellular space] -> cerivastatin-M23-glucuronide [cytosol] | several | - | 765066.3.123_58.peg | -
CYSt2r: L-cysteine reversible transport via proton symport | L-cysteine [extracellular space] + H+ [extracellular space] <-> L-cysteine [cytosol] + H+ [cytosol] | several | - | - | -
DAA_GLCt: transport of D-Glucuronate Deaminated Amiodarone Glucuronide (M14) | Deaminated Amiodarone Glucuronide (M14) [extracellular space] -> Deaminated Amiodarone Glucuronide (M14) [cytosol] | several | - | 765066.3.123_58.peg | -
DAAte: beta-glucuronidase reaction product export Deaminated Amiodarone (M5) | Deaminated Amiodarone (M5) [cytosol] -> Deaminated Amiodarone (M5) [extracellular space] | several | - | - | -
DALAt2r: D-Alanine Transport via Proton Symport | D-alanine [extracellular space] + H+ [extracellular space] <-> D-alanine [cytosol] + H+ [cytosol] | several | - | (HMPREF9564_RS03945 or HMPREF9564_RS06545 or HMPREF9564_RS11170 or HMPREF9564_RS11165) or HMPREF9564_RS00745 or ((HMPREF9564_RS03945 or HMPREF9564_RS06545 or HMPREF9564_RS11170 or HMPREF9564_RS11165) and unknown gene) | -
DCF_GLCt: transport of D-Glucuronate Diclofenac Acyl Glucuronide | Diclofenac Acyl Glucuronide [extracellular space] -> Diclofenac Acyl Glucuronide [cytosol] | several | - | 765066.3.123_58.peg | -
DCFte: beta-glucuronidase reaction product export Diclofenac | Diclofenac [cytosol] -> Diclofenac [extracellular space] | several | - | - | -
DDEA_GLCt: transport of D-Glucuronate Di-N-Desethylamiodarone Glucuronide Conjugate (DDEA_Glc) | Di-N-Desethylamiodarone Glucuronide Conjugate (DDEA_Glc) [extracellular space] -> Di-N-Desethylamiodarone Glucuronide Conjugate (DDEA_Glc) [cytosol] | several | - | 765066.3.123_58.peg | -
DDEAte: beta-glucuronidase reaction product export Di-N-Desethylamiodarone (DDEA) | Di-N-Desethylamiodarone (DDEA) [cytosol] -> Di-N-Desethylamiodarone (DDEA) [extracellular space] | several | - | - | -
DES_ASTZL_GLCt: transport of D-Glucuronate Desmethylastemozole Glucuronide | Desmethylastemozole Glucuronide [extracellular space] -> Desmethylastemozole Glucuronide [cytosol] | several | - | 765066.3.123_58.peg | -
DES_ASTZLte: beta-glucuronidase reaction product export Desmethylastemizole | Desmethylastemizole [cytosol] -> Desmethylastemizole [extracellular space] | several | - | - | -
DFDCYTDabc: Gemcitabine (2,2-difluorodeoxycytidine) Purine nucleoside ABC transporter | ATP [cytosol] + Gemcitabine [extracellular space] + H2O [cytosol] -> ADP [cytosol] + Gemcitabine [cytosol] + H+ [cytosol] + phosphate [cytosol] | several | - | - | -
DFDURIte: 2,2-Difluorodeoxyuridine export | 2,2-Difluorodeoxyuridine [cytosol] -> 2,2-Difluorodeoxyuridine [extracellular space] | several | - | - | -
DIGOXIN_GLCt: transport of D-Glucuronate Digoxin 16-Glucuronide | Digoxin 16-Glucuronide [extracellular space] -> Digoxin 16-Glucuronide [cytosol] | several | - | 765066.3.123_58.peg | -
DIGOXINte: beta-glucuronidase reaction product export Digoxin | Digoxin [cytosol] -> Digoxin [extracellular space] | several | - | - | -
DLB_GLCt: transport of D-Glucuronate Deleobuvir Glucuronide | Deleobuvir Glucuronide [extracellular space] -> Deleobuvir Glucuronide [cytosol] | several | - | 765066.3.123_58.peg | -
DLBte: beta-glucuronidase reaction product export Deleobuvir | Deleobuvir [cytosol] -> Deleobuvir [extracellular space] | several | - | - | -
DNPZ_5DESte: beta-glucuronidase reaction product export 5-O-Desmethyl Donepezil | 5-O-Desmethyl Donepezil [cytosol] -> 5-O-Desmethyl Donepezil [extracellular space] | several | - | - | -
DNPZ_6DESte: beta-glucuronidase reaction product export 6-O-Desmethyldonepezil | 6-O-Desmethyldonepezil [cytosol] -> 6-O-Desmethyldonepezil [extracellular space] | several | - | - | -
DNPZ_M11t: transport of D-Glucuronate Donepezil Metabolite M11 | Donepezil Metabolite M11 [extracellular space] -> Donepezil Metabolite M11 [cytosol] | several | - | 765066.3.123_58.peg | -
DNPZ_M12t: transport of D-Glucuronate Donepezil Metabolite M12 | Donepezil Metabolite M12 [extracellular space] -> Donepezil Metabolite M12 [cytosol] | several | - | 765066.3.123_58.peg | -
DNPZ_M13t: transport of D-Glucuronate Donepezil Metabolite M13 | Donepezil Metabolite M13 [extracellular space] -> Donepezil Metabolite M13 [cytosol] | several | - | 765066.3.123_58.peg | -
DNPZ_M14t: transport of D-Glucuronate Donepezil Metabolite M14 | Donepezil Metabolite M14 [extracellular space] -> Donepezil Metabolite M14 [cytosol] | several | - | 765066.3.123_58.peg | -
DNPZ_M9te: beta-glucuronidase reaction product export Donepezil Metabolite M9 | Donepezil Metabolite M9 [cytosol] -> Donepezil Metabolite M9 [extracellular space] | several | - | - | -
DOH_ETR_GLCt: transport of D-Glucuronate Etravarine Dihydroxylated Glucuronide | Etravarine Dihydroxylated Glucuronide [extracellular space] -> Etravarine Dihydroxylated Glucuronide [cytosol] | several | - | 765066.3.123_58.peg | -
DOH_ETRte: beta-glucuronidase reaction product export Etravarine Dihydroxylated (M4  M5  M6) | Etravarine Dihydroxylated (M4, M5, M6) [cytosol] -> Etravarine Dihydroxylated (M4, M5, M6) [extracellular space] | several | - | - | -
DOH_VCZ_GLCt: transport of D-Glucuronate Dihydroxyvoriconazole Glucuronide | Dihydroxyvoriconazole Glucuronide [extracellular space] -> Dihydroxyvoriconazole Glucuronide [cytosol] | several | - | 765066.3.123_58.peg | -
DOH_VCZte: beta-glucuronidase reaction product export Dihydroxyvoriconazole | Dihydroxyvoriconazole [cytosol] -> Dihydroxyvoriconazole [extracellular space] | several | - | - | -
DRIBabc: Deoxyribose transport via ABC system | ATP [cytosol] + 2-deoxy-D-ribose [extracellular space] + H2O [cytosol] -> ADP [cytosol] + 2-deoxy-D-ribose [cytosol] + H+ [cytosol] + phosphate [cytosol] | several | - | HMPREF9564_RS10760 and HMPREF9564_RS10770 and HMPREF9564_RS10750 and HMPREF9564_RS10765 | -
DSERt2r: d_Serine transport via proton symport | H+ [extracellular space] + D-serine [extracellular space] <-> H+ [cytosol] + D-serine [cytosol] | several | - | HMPREF9564_RS03945 or HMPREF9564_RS11170 or HMPREF9564_RS06545 or HMPREF9564_RS11165 | -
DXO_GLCt: transport of D-Glucuronate Dextrorphan O-Glucuronide | Dextrorphan O-Glucuronide [extracellular space] -> Dextrorphan O-Glucuronide [cytosol] | several | - | 765066.3.123_58.peg | -
DXOte: beta-glucuronidase reaction product export Dextrorphan | Dextrorphan [cytosol] -> Dextrorphan [extracellular space] | several | - | - | -
D_LACt2: D-Lactate Transport via Proton Symport | H+ [extracellular space] + D-lactate [extracellular space] <-> H+ [cytosol] + D-lactate [cytosol] | several | - | - | -
EFV_GLCt: transport of D-Glucuronate Efavirenz Glucuronide | Efavirenz Glucuronide [extracellular space] -> Efavirenz Glucuronide [cytosol] | several | - | 765066.3.123_58.peg | -
EFVte: beta-glucuronidase reaction product export Efavirenz | Efavirenz [cytosol] -> Efavirenz [extracellular space] | several | - | - | -
ELTR_GLCt: transport of D-Glucuronate Eltrombopag Glucuronide (M2) | Eltrombopag Glucuronide (M2) [extracellular space] -> Eltrombopag Glucuronide (M2) [cytosol] | several | - | 765066.3.123_58.peg | -
ELTR_M3t: transport of D-Glucuronate Eltrombopag M3 (Glucuronide Conjugate) | Eltrombopag M3 (Glucuronide Conjugate) [extracellular space] -> Eltrombopag M3 (Glucuronide Conjugate) [cytosol] | several | - | 765066.3.123_58.peg | -
ELTR_M4t: transport of D-Glucuronate Eltrombopag M4 (Glucuronide Conjugate) | Eltrombopag M4 (Glucuronide Conjugate) [extracellular space] -> Eltrombopag M4 (Glucuronide Conjugate) [cytosol] | several | - | 765066.3.123_58.peg | -
ELTRte: beta-glucuronidase reaction product export Eltrombopag | Eltrombopag [cytosol] -> Eltrombopag [extracellular space] | several | - | - | -
ESTRADIOLte: beta-glucuronidase reaction product export estradiol | Estradiol c [cytosol] -> Estradiol c [extracellular space] | several | - | - | -
ESTRADIOLup: Transport of estradiol-17-glucuronide | 17beta-estradiol 3-glucosiduronic acid [extracellular space] -> 17beta-estradiol 3-glucosiduronic acid [cytosol] | several | - | 765066.3.123_58.peg | -
ESTRIOLte: beta-glucuronidase reaction product export estriol | Estriol c [cytosol] -> Estriol c [extracellular space] | several | - | - | -
ESTRONEt: beta-glucuronidase reaction product export estrone | Estrone cytosol [cytosol] -> Estrone cytosol [extracellular space] | several | - | - | -
ESTRONEup: Transport of Estrone-3-glucuronide | estrone 3-glucosiduronic acid [extracellular space] -> estrone 3-glucosiduronic acid [cytosol] | several | - | 765066.3.123_58.peg | -
EZTMB_GLCt: transport of D-Glucuronate Ezetimibe Glucuronide | Ezetimibe Glucuronide [extracellular space] -> Ezetimibe Glucuronide [cytosol] | several | - | 765066.3.123_58.peg | -
EZTMBte: beta-glucuronidase reaction product export Ezetimibe | Ezetimibe [cytosol] -> Ezetimibe [extracellular space] | several | - | - | -
FE2abc: iron (II) transport via ABC system | ATP [cytosol] + Fe2+ [extracellular space] + H2O [cytosol] -> ADP [cytosol] + Fe2+ [cytosol] + H+ [cytosol] + phosphate [cytosol] | several | - | HMPREF9564_RS05260 | -
FE3abc: iron (III) transport via ABC system | ATP [cytosol] + Fe3+ [extracellular space] + H2O [cytosol] -> ADP [cytosol] + Fe3+ [cytosol] + H+ [cytosol] + phosphate [cytosol] | several | 3.6.3.30 | - | -
FEDCabc: iron (III) dicitrate transport via ABC system | ATP [cytosol] + 2 Citrate [extracellular space] + Fe3+ [extracellular space] + H2O [cytosol] -> ADP [cytosol] + 2 Citrate [cytosol] + Fe3+ [cytosol] + H+ [cytosol] + phosphate [cytosol] | several | - | HMPREF9564_RS04265 or HMPREF9564_RS00790 | -
FORt: formate transport via diffusion | Formate [extracellular space] <-> Formate [cytosol] | several | - | - | -
FRUpts: D-fructose transport via PEP:Pyr PTS | D-Fructose [extracellular space] + Phosphoenolpyruvate [cytosol] -> D-Fructose 1-phosphate [cytosol] + Pyruvate [cytosol] | several | - | HMPREF9564_RS07805 and HMPREF9564_RS10105 and HMPREF9564_RS10105 and (HMPREF9564_RS10105 or HMPREF9564_RS11390) and unknown gene | -
FVSGLUCt: transport of D-Glucuronate fluvstatin-glucuronide | fluvstatin-glucuronide [extracellular space] -> fluvstatin-glucuronide [cytosol] | several | - | 765066.3.123_58.peg | -
FVSTETGLUt: transport of D-Glucuronate des-isopropyl-dihydro-fluvastatin-tetranor-glucuronide | des-isopropyl-dihydro-fluvastatin-tetranor-glucuronide [extracellular space] -> des-isopropyl-dihydro-fluvastatin-tetranor-glucuronide [cytosol] | several | - | 765066.3.123_58.peg | -
FVSTETte: beta-glucuronidase reaction product export des-isopropyl-dihydro-fluvastatin-tetranor | des-isopropyl-dihydro-fluvastatin-tetranor [cytosol] -> des-isopropyl-dihydro-fluvastatin-tetranor [extracellular space] | several | - | - | -
FVSte: beta-glucuronidase reaction product export fluvastatin | fluvastatin [cytosol] -> fluvastatin [extracellular space] | several | - | - | -
GALTpts: Galactitol transport via PEP:Pyr PTS | galactitol [extracellular space] + Phosphoenolpyruvate [cytosol] -> Galactitol 1-phosphate [cytosol] + Pyruvate [cytosol] | several | - | HMPREF9564_RS07875 and unknown gene and (HMPREF9564_RS07830 or HMPREF9564_RS07880) and (HMPREF9564_RS12210 or HMPREF9564_RS12205) and HMPREF9564_RS07805 | -
GALabc: D-galactose transport via ABC system | ATP [cytosol] + D-Galactose [extracellular space] + H2O [cytosol] -> ADP [cytosol] + D-Galactose [cytosol] + H+ [cytosol] + phosphate [cytosol] | several | 3.6.3.17 | - | -
GALt1r: Galactose Transport (Uniport) | D-Galactose [extracellular space] <-> D-Galactose [cytosol] | several | - | - | -
GALt2_2i: D-Galactose Transport via Proton Symport | D-Galactose [extracellular space] + 2 H+ [extracellular space] -> D-Galactose [cytosol] + 2 H+ [cytosol] | several | - | HMPREF9564_RS01565 | -
GAMpts: D-glucosamine transport via PEP:Pyr PTS | D-Glucosamine [extracellular space] + Phosphoenolpyruvate [cytosol] -> D-Glucosamine 6-phosphate [cytosol] + Pyruvate [cytosol] | several | - | unknown gene and HMPREF9564_RS07805 | -
GCALDt: Glycoaldehydye reversible transport | glycolaldehyde [extracellular space] <-> glycolaldehyde [cytosol] | several | - | - | -
GLC3MEACPt: transport of D-Glucuronate glucuronide-conjugate of 3-methoxy-acetaminophen | glucuronide-conjugate of 3-methoxy-acetaminophen [extracellular space] -> glucuronide-conjugate of 3-methoxy-acetaminophen [cytosol] | several | - | 765066.3.123_58.peg | -
GLCURt2r: glucuronate transport in via proton symport | D-glucuronate [extracellular space] + H+ [extracellular space] <-> D-glucuronate [cytosol] + H+ [cytosol] | several | - | - | -
GLCpts: D-glucose transport via PEP:Pyr PTS | D-glucose [extracellular space] + Phosphoenolpyruvate [cytosol] -> D-Glucose 6-phosphate [cytosol] + Pyruvate [cytosol] | several | - | unknown genes and HMPREF9564_RS07555) or (HMPREF9564_RS07555 and HMPREF9564_RS07805 and unknown genes | -
GLCt2: D-glucose transport in via proton symport | D-glucose [extracellular space] + H+ [extracellular space] -> D-glucose [cytosol] + H+ [cytosol] | several | - | HMPREF9564_RS01565 | -
GLTMN_GLCt: transport of D-Glucuronate Galantamine Glucuronide | Galantamine Glucuronide [extracellular space] -> Galantamine Glucuronide [cytosol] | several | - | 765066.3.123_58.peg | -
GLTMNte: beta-glucuronidase reaction product export Galantamine | Galantamine [cytosol] -> Galantamine [extracellular space] | several | - | - | -
GLYASNabc: Glycyl-L-asparagine transport via ABC system | ATP [cytosol] + Glycyl-L-asparagine [extracellular space] + H2O [cytosol] -> ADP [cytosol] + Glycyl-L-asparagine [cytosol] + H+ [cytosol] + phosphate [cytosol] | several | - | HMPREF9564_RS09070 or (HMPREF9564_RS01270 or HMPREF9564_RS09075) or HMPREF9564_RS05790 or HMPREF9564_RS09090 | -
GLYASPabc: Glycyl-L-aspartate transport via ABC system | ATP [cytosol] + Glycyl-L-aspartate [extracellular space] + H2O [cytosol] -> ADP [cytosol] + Glycyl-L-aspartate [cytosol] + H+ [cytosol] + phosphate [cytosol] | several | - | HMPREF9564_RS09070 or (HMPREF9564_RS01270 or HMPREF9564_RS09075) or HMPREF9564_RS05790 or HMPREF9564_RS09090 | -
GLYBabc: Glycine betaine transport via ABC system | ATP [cytosol] + glycine betaine [extracellular space] + H2O [cytosol] -> ADP [cytosol] + glycine betaine [cytosol] + H+ [cytosol] + phosphate [cytosol] | several | - | (HMPREF9564_RS05870 or HMPREF9564_RS08045) or HMPREF9564_RS08030 or HMPREF9564_RS08035 | -
GLYC3Pabc: sn-Glycerol 3-phosphate transport via ABC system | ATP [cytosol] + Glycerol 3-phosphate [extracellular space] + H2O [cytosol] -> ADP [cytosol] + Glycerol 3-phosphate [cytosol] + H+ [cytosol] + phosphate [cytosol] | several | 3.6.3.20 | HMPREF9564_RS07990 | -
GLYCYSabc: Gly-Cys ABC transporter | ATP [cytosol] + Gly-Cys [extracellular space] + H2O [cytosol] -> ADP [cytosol] + Gly-Cys [cytosol] + H+ [cytosol] + phosphate [cytosol] | several | - | HMPREF9564_RS09070 or (HMPREF9564_RS01270 or HMPREF9564_RS09075) or HMPREF9564_RS05790 or HMPREF9564_RS09090 | -
GLYCt: Glycerol Transport via Channel | Glycerol [cytosol] <-> Glycerol [extracellular space] | several | - | HMPREF9564_RS11065 | -
GLYGLNabc: Glycyl-L-glutamine transport via ABC system | ATP [cytosol] + Glycyl-L-glutamine [extracellular space] + H2O [cytosol] -> ADP [cytosol] + Glycyl-L-glutamine [cytosol] + H+ [cytosol] + phosphate [cytosol] | several | - | HMPREF9564_RS09070 or (HMPREF9564_RS01270 or HMPREF9564_RS09075) or HMPREF9564_RS05790 or HMPREF9564_RS09090 | -
GLYGLUabc: Glycyl-L-glutamate transport via ABC system | ATP [cytosol] + Glycyl-L-glutamate [extracellular space] + H2O [cytosol] -> ADP [cytosol] + Glycyl-L-glutamate [cytosol] + H+ [cytosol] + phosphate [cytosol] | several | - | HMPREF9564_RS09070 or (HMPREF9564_RS09075 or HMPREF9564_RS01270) or HMPREF9564_RS05790 or HMPREF9564_RS09090 | -
GLYLEUPEPT1tc: Transport of Glycylleucine by the Apical Pept1 Amino Acid Transporters | Glycylleucine [extracellular space] + H+ [extracellular space] -> Glycylleucine [cytosol] + H+ [cytosol] | several | - | HMPREF9564_RS09070 or (HMPREF9564_RS09075 or HMPREF9564_RS01270) or HMPREF9564_RS05790 or HMPREF9564_RS09090 | -
GLYMETabc: Glycyl-L-methionine transport via ABC system | ATP [cytosol] + Glycyl-L-methionine [extracellular space] + H2O [cytosol] -> ADP [cytosol] + Glycyl-L-methionine [cytosol] + H+ [cytosol] + phosphate [cytosol] | several | - | HMPREF9564_RS09070 or (HMPREF9564_RS01270 or HMPREF9564_RS09075) or HMPREF9564_RS05790 or HMPREF9564_RS09090 | -
GLYPHEabc: Glycyl-L-phenylalanine transport via ABC system | ATP [cytosol] + Glycylphenylalanine [extracellular space] + H2O [cytosol] -> ADP [cytosol] + Glycylphenylalanine [cytosol] + H+ [cytosol] + phosphate [cytosol] | several | - | HMPREF9564_RS09070 or (HMPREF9564_RS09075 or HMPREF9564_RS01270) or HMPREF9564_RS05790 or HMPREF9564_RS09090 | -
GLYPROabc: Glycyl-L-proline transport via ABC system | ATP [cytosol] + Glycylproline [extracellular space] + H2O [cytosol] -> ADP [cytosol] + Glycylproline [cytosol] + H+ [cytosol] + phosphate [cytosol] | several | - | HMPREF9564_RS09070 or (HMPREF9564_RS01270 or HMPREF9564_RS09075) or HMPREF9564_RS05790 or HMPREF9564_RS09090 | -
GLYTYRabc: Glycyl-L-tyrosine transport via ABC system | ATP [cytosol] + Glycyl-L-tyrosine [extracellular space] + H2O [cytosol] -> ADP [cytosol] + Glycyl-L-tyrosine [cytosol] + H+ [cytosol] + phosphate [cytosol] | several | - | HMPREF9564_RS09070 or (HMPREF9564_RS01270 or HMPREF9564_RS09075) or HMPREF9564_RS05790 or HMPREF9564_RS09090 | -
GLYt2r: Glycine Reversible Transport via Proton Symport | Glycine [extracellular space] + H+ [extracellular space] <-> Glycine [cytosol] + H+ [cytosol] | several | - | 765066.3.1063_7.peg or 765066.3.1636_7.peg or 765066.3.74_7.peg or 765066.3.75_7.peg | -
GMFL_GLCt: transport of D-Glucuronate Gemfibrozil 1-O-Beta-Glucuronide | Gemfibrozil 1-O-Beta-Glucuronide [extracellular space] -> Gemfibrozil 1-O-Beta-Glucuronide [cytosol] | several | - | 765066.3.123_58.peg | -
GMFL_MIII_GLCt: transport of D-Glucuronate M3 Glucuronide | M3 Glucuronide [extracellular space] -> M3 Glucuronide [cytosol] | several | - | 765066.3.123_58.peg | -
GMFL_MIIIte: beta-glucuronidase reaction product export Gemfibrozil M3 (Benzoic Acid Metabolite) | Gemfibrozil M3 (Benzoic Acid Metabolite) [cytosol] -> Gemfibrozil M3 (Benzoic Acid Metabolite) [extracellular space] | several | - | - | -
GMFL_MII_GLCt: transport of D-Glucuronate M2 Glucuronide | M2 Glucuronide [extracellular space] -> M2 Glucuronide [cytosol] | several | - | 765066.3.123_58.peg | -
GMFL_MIIte: beta-glucuronidase reaction product export Gemfibrozil M2 (Benzyl Alcohol Metabolite) | Gemfibrozil M2 (Benzyl Alcohol Metabolite) [cytosol] -> Gemfibrozil M2 (Benzyl Alcohol Metabolite) [extracellular space] | several | - | - | -
GMFL_MI_GLCt: transport of D-Glucuronate M1 Glucuronide | M1 Glucuronide [extracellular space] -> M1 Glucuronide [cytosol] | several | - | 765066.3.123_58.peg | -
GMFL_MIte: beta-glucuronidase reaction product export Gemfibrozil M1 (4-Ring Hydroxylated Metabolite) | Gemfibrozil M1 (4-Ring Hydroxylated Metabolite) [cytosol] -> Gemfibrozil M1 (4-Ring Hydroxylated Metabolite) [extracellular space] | several | - | - | -
GMFLte: beta-glucuronidase reaction product export Gemfibrozil | Gemfibrozil [cytosol] -> Gemfibrozil [extracellular space] | several | - | - | -
GTACMPt: transport of D-Glucuronate glucuronide-thiomethyl-acetaminophen conjugate | glucuronide-thiomethyl-acetaminophen conjugate [extracellular space] -> glucuronide-thiomethyl-acetaminophen conjugate [cytosol] | several | - | 765066.3.123_58.peg | -
H2Ot: H2O Transport via Diffusion | H2O [extracellular space] <-> H2O [cytosol] | several | - | - | -
HEMEti: Heme transport via ABC system | ATP [cytosol] + H2O [cytosol] + Protoheme [extracellular space] -> ADP [cytosol] + H+ [cytosol] + Protoheme [cytosol] + phosphate [cytosol] | several | 3.6.3.41 | - | -
HG2abc: Mercury (Hg+2) ABC transporter | ATP [cytosol] + H2O [cytosol] + Hg2+ [cytosol] -> ADP [cytosol] + H+ [cytosol] + Hg2+ [extracellular space] + phosphate [cytosol] | several | - | HMPREF9564_RS11345 or HMPREF9564_RS04095 | -
HMPyrABC: Hydroxymethylpyrimidine transport via ABC | 4-Amino-5-hydroxymethyl-2-methylpyrimidine [extracellular space] + ATP [cytosol] + H2O [cytosol] -> 4-Amino-5-hydroxymethyl-2-methylpyrimidine [cytosol] + ADP [cytosol] + H+ [cytosol] + phosphate [cytosol] | several | - | 765066.3.989_29_28.peg or 765066.3.989_29_28.peg | -
HST_37_DIGLCt: transport of D-Glucuronate Hesperetin 3 7-Diglucuronide | Hesperetin 3,7-Diglucuronide [extracellular space] -> Hesperetin 3,7-Diglucuronide [cytosol] | several | - | 765066.3.123_58.peg | -
HST_3GLC_7St: transport of D-Glucuronate Hesperetin 3-O-Glucuronide 7-Sulfate | Hesperetin 3-O-Glucuronide 7-Sulfate [extracellular space] -> Hesperetin 3-O-Glucuronide 7-Sulfate [cytosol] | several | - | 765066.3.123_58.peg | -
HST_3_Ste: beta-glucuronidase reaction product export Hesperetin 3-O-Sulfate | Hesperetin 3-O-Sulfate [cytosol] -> Hesperetin 3-O-Sulfate [extracellular space] | several | - | - | -
HST_7GLC_3St: transport of D-Glucuronate Hesperetin 7-O-Glucuronide 3-Sulfate | Hesperetin 7-O-Glucuronide 3-Sulfate [extracellular space] -> Hesperetin 7-O-Glucuronide 3-Sulfate [cytosol] | several | - | 765066.3.123_58.peg | -
HST_7_Ste: beta-glucuronidase reaction product export Hesperetin 7-O-Sulfate | Hesperetin 7-O-Sulfate [cytosol] -> Hesperetin 7-O-Sulfate [extracellular space] | several | - | - | -
HSTte: beta-glucuronidase reaction product export Hesperetin | Hesperetin [cytosol] -> Hesperetin [extracellular space] | several | - | - | -
HYXNt: Hypoxanthine Transport | Hypoxanthine [extracellular space] <-> Hypoxanthine [cytosol] | several | - | HMPREF9564_RS08390 | -
IBUPGLUCt: transport of D-Glucuronate ibuprofen acyl glucuronide | ibuprofen acyl glucuronide [extracellular space] -> ibuprofen acyl glucuronide [cytosol] | several | - | 765066.3.123_58.peg | -
IBUP_Ste: beta-glucuronidase reaction product export ibuprofen-S | ibuprofen-S [cytosol] -> ibuprofen-S [extracellular space] | several | - | - | -
ILEt2r: L-isoleucine reversible transport via proton symport | H+ [extracellular space] + L-isoleucine [extracellular space] <-> H+ [cytosol] + L-isoleucine [cytosol] | several | - | HMPREF9564_RS09665 | -
ILEt4: Transport of L-Isoleucine  via Sodium Symport | L-isoleucine [extracellular space] + Sodium [extracellular space] -> L-isoleucine [cytosol] + Sodium [cytosol] | several | - | 765066.3.398_27.peg | -
IMN_GLCt: transport of D-Glucuronate Indomethacin Glucuronide | Indomethacin Glucuronide [extracellular space] -> Indomethacin Glucuronide [cytosol] | several | - | 765066.3.123_58.peg | -
IMNte: beta-glucuronidase reaction product export Indomethacin | Indomethacin [cytosol] -> Indomethacin [extracellular space] | several | - | - | -
INDOLEt2r: Indole transport via proton symport, reversible | H+ [extracellular space] + Indole [extracellular space] <-> H+ [cytosol] + Indole [cytosol] | several | - | - | -
INSTt2r: Transport of Inositol via Proton Symport | H+ [extracellular space] + myo-inositol [extracellular space] <-> H+ [cytosol] + myo-inositol [cytosol] | several | 2.6.1.42 | HMPREF9564_RS08320 | -
INV_M1t: transport of D-Glucuronate Indanyl Glucuronide M1 | Indanyl Glucuronide M1 [extracellular space] -> Indanyl Glucuronide M1 [cytosol] | several | - | 765066.3.123_58.peg | -
INVte: beta-glucuronidase reaction product export Indinavir | Indinavir [cytosol] -> Indinavir [extracellular space] | several | - | - | -
ISOSORBIDE_5MN_GLCt: transport of D-Glucuronate Isosorbide 5-Mononitrate 2-Beta-D-Glucuronide | Isosorbide 5-Mononitrate 2-Beta-D-Glucuronide [extracellular space] -> Isosorbide 5-Mononitrate 2-Beta-D-Glucuronide [cytosol] | several | - | 765066.3.123_58.peg | -
ISOSORBIDE_5MNte: beta-glucuronidase reaction product export Isosorbide 5-Mononitrate | Isosorbide 5-Mononitrate [cytosol] -> Isosorbide 5-Mononitrate [extracellular space] | several | - | - | -
KPROFEN_GLCt: transport of D-Glucuronate Ketoprofen Glucuronide | Ketoprofen Glucuronide [extracellular space] -> Ketoprofen Glucuronide [cytosol] | several | - | 765066.3.123_58.peg | -
KPROFENte: beta-glucuronidase reaction product export Ketoprofen (2-(3-Benzoylphenyl)Propionic Acid) | Ketoprofen (2-(3-Benzoylphenyl)Propionic Acid) [cytosol] -> Ketoprofen (2-(3-Benzoylphenyl)Propionic Acid) [extracellular space] | several | - | - | -
LACTLt: Lactulose transport via proton symport | H+ [extracellular space] + Lactulose [extracellular space] <-> H+ [cytosol] + Lactulose [cytosol] | several | - | - | -
LEUt2r: L-leucine reversible transport via proton symport | H+ [extracellular space] + L-leucine [extracellular space] <-> H+ [cytosol] + L-leucine [cytosol] | several | - | HMPREF9564_RS09665 | -
LEUt4: Transport of L-Leucine via Sodium Symport | L-leucine [extracellular space] + Sodium [extracellular space] -> L-leucine [cytosol] + Sodium [cytosol] | several | - | 765066.3.398_27.peg | -
LST4EXPte: beta-glucuronidase reaction product export Losartan-E3174/ losartan-M6 | Losartan-E3174/ losartan-M6 [cytosol] -> Losartan-E3174/ losartan-M6 [extracellular space] | several | - | - | -
LSTN1GLUCt: transport of D-Glucuronate Losartan-N1-glucuronide | Losartan-N1-glucuronide [extracellular space] -> Losartan-N1-glucuronide [cytosol] | several | - | 765066.3.123_58.peg | -
LSTNM4t: transport of D-Glucuronate Losartan-M4 (glucuronide derivative) | Losartan-M4 (glucuronide derivative) [extracellular space] -> Losartan-M4 (glucuronide derivative) [cytosol] | several | - | 765066.3.123_58.peg | -
LSTNM7t: transport of D-Glucuronate Losartan-N2-glucuronide / Losartan-M7 | Losartan-N2-glucuronide / Losartan-M7 [extracellular space] -> Losartan-N2-glucuronide / Losartan-M7 [cytosol] | several | - | 765066.3.123_58.peg | -
LSTNte: beta-glucuronidase reaction product export Losartan | Losartan [cytosol] -> Losartan [extracellular space] | several | - | - | -
L_LACt2r: L-Lactate Reversible Transport via Proton Symport | H+ [extracellular space] + L-lactate [extracellular space] <-> H+ [cytosol] + L-lactate [cytosol] | several | - | HMPREF9564_RS06950 | -
MALTHXabc: maltohexaose transport via ABC system | ATP [cytosol] + H2O [cytosol] + Maltohexaose [extracellular space] -> ADP [cytosol] + H+ [cytosol] + Maltohexaose [cytosol] + phosphate [cytosol] | several | - | (HMPREF9564_RS09895 or HMPREF9564_RS06225) or (HMPREF9564_RS09885 or HMPREF9564_RS09890 or HMPREF9564_RS06230 or HMPREF9564_RS08015) or (HMPREF9564_RS06220 or HMPREF9564_RS09900) | -
MALTTRabc: Maltotriose transport via ABC system | ATP [cytosol] + H2O [cytosol] + maltotriose [extracellular space] -> ADP [cytosol] + H+ [cytosol] + maltotriose [cytosol] + phosphate [cytosol] | several | 3.6.3 | (HMPREF9564_RS09900 or HMPREF9564_RS06220) and (HMPREF9564_RS06230 or HMPREF9564_RS09890 or HMPREF9564_RS09885 or HMPREF9564_RS08015) and (HMPREF9564_RS09895 or HMPREF9564_RS06225) and unknown gene | -
MALTabc: maltose transport via ABC system | ATP [cytosol] + H2O [cytosol] + Maltose [extracellular space] -> ADP [cytosol] + H+ [cytosol] + Maltose [cytosol] + phosphate [cytosol] | several | 3.6.3.19 | (HMPREF9564_RS09900 or HMPREF9564_RS06220) and (HMPREF9564_RS09895 or HMPREF9564_RS06225) and (HMPREF9564_RS06230 or HMPREF9564_RS09885 or HMPREF9564_RS09890 or HMPREF9564_RS08015) | -
MALTpts: maltose transport via PEP:Pyr PTS | Maltose [extracellular space] + Phosphoenolpyruvate [cytosol] -> Maltose 6-phosphate [cytosol] + Pyruvate [cytosol] | several | - | unknown genes and HMPREF9564_RS07805 | -
MANabc: mannose transport via ABC transporter | ATP [cytosol] + H2O [cytosol] + D-Mannose [extracellular space] -> ADP [cytosol] + H+ [cytosol] + D-Mannose [cytosol] + phosphate [cytosol] | several | - | - | -
MANpts: D-mannose transport via PEP:Pyr PTS | D-Mannose [extracellular space] + Phosphoenolpyruvate [cytosol] -> D-Mannose 6-phosphate [cytosol] + Pyruvate [cytosol] | several | - | HMPREF9564_RS07805 and HMPREF9564_RS11385 and HMPREF9564_RS11385 and HMPREF9564_RS11385 and unknown gene | -
MDZGLCt: transport of D-Glucuronate Midazolam-glucuronide | Midazolam-Glucuronide [extracellular space] -> Midazolam-Glucuronide [cytosol] | several | - | 765066.3.123_58.peg | -
MDZ_GLCt: transport of D-Glucuronate Midazolam Glucuronide | Midazolam Glucuronide [extracellular space] -> Midazolam Glucuronide [cytosol] | several | - | 765066.3.123_58.peg | -
MDZte: beta-glucuronidase reaction product export Midazolam | Midazolam [cytosol] -> Midazolam [extracellular space] | several | - | - | -
METALAabc: L-methionyl-L-alanine transport via ABC system | ATP [cytosol] + H2O [cytosol] + L-methionyl-L-alanine [extracellular space] -> ADP [cytosol] + H+ [cytosol] + L-methionyl-L-alanine [cytosol] + phosphate [cytosol] | several | - | HMPREF9564_RS09070 or (HMPREF9564_RS09075 or HMPREF9564_RS01270) or HMPREF9564_RS05790 or HMPREF9564_RS09090 | -
METDabc: D-methionine transport via ABC system | ATP [cytosol] + H2O [cytosol] + D-Methionine [extracellular space] -> ADP [cytosol] + H+ [cytosol] + D-Methionine [cytosol] + phosphate [cytosol] | several | - | HMPREF9564_RS00695 and unknown gene and (HMPREF9564_RS00685 or WP_002515988.1) | -
METSOX1abc: L-methionine S-oxide transport via ABC system | ATP [cytosol] + H2O [cytosol] + L-Methionine Sulfoxide [extracellular space] -> ADP [cytosol] + H+ [cytosol] + L-Methionine Sulfoxide [cytosol] + phosphate [cytosol] | several | - | unknown gene and HMPREF9564_RS00695 and (WP_002515988.1 or HMPREF9564_RS00685) | -
METSOX2abc: L-methionine R-oxide transport via ABC system | ATP [cytosol] + H2O [cytosol] + L-methionine-R-sulfoxide [extracellular space] -> ADP [cytosol] + H+ [cytosol] + L-methionine-R-sulfoxide [cytosol] + phosphate [cytosol] | several | - | HMPREF9564_RS00695 and unknown gene and (WP_002515988.1 or HMPREF9564_RS00685) | -
METabc: L-methionine transport via ABC system | ATP [cytosol] + H2O [cytosol] + L-methionine [extracellular space] -> ADP [cytosol] + H+ [cytosol] + L-methionine [cytosol] + phosphate [cytosol] | several | - | 765066.3.2320_24.peg or 765066.3.2321_23.peg or 765066.3.2322_25.peg | -
MISO_GLCt: transport of D-Glucuronate Misonidazole Glucuronide | Misonidazole Glucuronide [extracellular space] -> Misonidazole Glucuronide [cytosol] | several | - | 765066.3.123_58.peg | -
MISOte: beta-glucuronidase reaction product export Misonidazole | Misonidazole [cytosol] -> Misonidazole [extracellular space] | several | - | - | -
MK8t: Menaquinone Secretion/ Uptake (Menaquinone 8) | Menaquinone 8 [cytosol] <-> Menaquinone 8 [extracellular space] | several | - | - | -
MNLpts: mannitol transport via PEP:Pyr PTS | D-Mannitol [extracellular space] + Phosphoenolpyruvate [cytosol] -> D-Mannitol 1-phosphate [cytosol] + Pyruvate [cytosol] | several | - | HMPREF9564_RS07805 and (HMPREF9564_RS03030 or HMPREF9564_RS03025) and unknown gene and (HMPREF9564_RS03025 or HMPREF9564_RS03030) and unknown gene | -
MNt2: manganese transport in via proton symport | H+ [extracellular space] + Mn2+ [extracellular space] -> H+ [cytosol] + Mn2+ [cytosol] | several | - | HMPREF9564_RS09645 | -
MRPHN_3GLCt: transport of D-Glucuronate Morphine 3-Glucuronide | Morphine 3-Glucuronide [extracellular space] -> Morphine 3-Glucuronide [cytosol] | several | - | 765066.3.123_58.peg | -
MRPHN_6GLCt: transport of D-Glucuronate Morphine 6-Glucuronide | Morphine 6-Glucuronide [extracellular space] -> Morphine 6-Glucuronide [cytosol] | several | - | 765066.3.123_58.peg | -
MRPHNte: beta-glucuronidase reaction product export Morphine | Morphine [cytosol] -> Morphine [extracellular space] | several | - | - | -
MTZ_GLCt: transport of D-Glucuronate Metronidazole Beta-D-Glucuronide | Metronidazole Beta-D-Glucuronide [extracellular space] -> Metronidazole Beta-D-Glucuronide [cytosol] | several | - | 765066.3.123_58.peg | -
MTZte: beta-glucuronidase reaction product export Metronidazole | Metronidazole [cytosol] -> Metronidazole [extracellular space] | several | - | - | -